One subsystem of 1206745.3 (emmamglass/Bacterial_Pathogens_GENRE_Database), a genome-scale metabolic model of Helicobacter cinaedi CCUG 18818 = ATCC BAA-847: 3 reactions and 7 genes.
The model file names no subsystems; reactions are grouped by the subsystem or pathway that their identifiers have in BiGG, VMH, KEGG or MetaCyc, so a group may be only a fragment of its pathway.
The model names genes by KEGG entries, such as cfp:CR44_08755. These are probably homologs, not this organism's own genes.

reaction | equation | compartment | EC | gene rule | PMID
Indole Acetamide Hydrolase | Indole-3-acetamide + H2O => Indoleacetate + NH3 | cytosol | 3.5.1.4 | cfp:CR44_08755 or nis:NIS_1842 or cad:Curi_c17470 or lagg:B0E33_10030 | -
Hydorogen-peroxide:hydrogen-peroxide oxidoreductase | 2 3-Hydroxyanthranilate + 4 O2 => 2 O2- + Cinnavalininate + 2 H2O2 + 2 H+ | cytosol | 1.11.1.21, 1.11.1.6 | hcb:HCBAA847_0874 or hcp:HCN_0210 or rsa:RSal33209_0845 | -
R08609 | indol => Indoleacetate | cytosol | 2.5.1.- | - | -

Genes: cfp:CR44_08755, nis:NIS_1842, cad:Curi_c17470, lagg:B0E33_10030, hcb:HCBAA847_0874, hcp:HCN_0210, rsa:RSal33209_0845

Subsystem: Tryptophan metabolism